alpha-Linolenic acid metabolism in Cutibacterium avidum
Subsystem of 33010.11 (emmamglass/PATHGENN), a genome-scale metabolic model of Cutibacterium avidum. It holds 3 reactions and 1 gene.
The model file names no subsystems; reactions are grouped by the subsystem or pathway that their identifiers have in BiGG, VMH, KEGG or MetaCyc, so a group may be only a fragment of its pathway.
The model names genes by KEGG entries, such as cdo:CDOO_09020. These are probably homologs, not this organism's own genes.

1. rxn07686, EC 1.3.3.6
   OPC4-CoA + FAD <=> trans-2-Enoyl-OPC4-CoA + FADH2  (cytosol)
   Genes: cdo:CDOO_09020

2. rxn07678, EC 1.3.3.6
   OPC8-CoA + FAD <=> trans-2-Enoyl-OPC8-CoA + FADH2  (cytosol)
   Genes: cdo:CDOO_09020

3. rxn07682, EC 1.3.3.6
   OPC6-CoA + FAD <=> trans-2-Enoyl-OPC6-CoA + FADH2  (cytosol)
   Genes: cdo:CDOO_09020